Alanine, aspartate and glutamate metabolism - Halorubrum sp. CBA1229
KEGG pathway halq00250
Organism: Halorubrum sp. CBA1229 (Prokaryotes > Archaea > Methanobacteriota > Halorubrum)
Genes are placed on KEGG's reference pathway by orthology. The organism may not use every step.
Class: Metabolism > Amino acid metabolism

GABA (gamma-Aminobutyrate) shunt (module M00027, partly present):
1. L-Glutamate => 4-Aminobutanoate. Reaction R00261. No gene is listed for this step.
2. 4-Aminobutanoate <=> Succinate semialdehyde. 4-Aminobutanoate + 2-Oxoglutarate <=> Succinate semialdehyde + L-Glutamate (R01648, EC 2.6.1.19). Catalysed by 4-aminobutyrate aminotransferase: Hrr1229_001030, Hrr1229_009360.
3. Succinate semialdehyde => Succinate. Succinate semialdehyde + NAD+ + H2O <=> Succinate + NADH + H+ (R00713, EC 1.2.1.16). Catalysed by succinate-semialdehyde dehydrogenase / glutarate-semialdehyde dehydrogenase: Hrr1229_013370. Alternatively: Succinate semialdehyde + NADP+ + H2O <=> Succinate + NADPH + H+ (R00714, EC 1.2.1.16, 1.2.1.79). Catalysed by succinate-semialdehyde dehydrogenase / glutarate-semialdehyde dehydrogenase: Hrr1229_013370.

Further reactions:
- L-Glutamate <=> Ammonia + 2-Oxoglutarate. L-Glutamate + NAD+ + H2O <=> 2-Oxoglutarate + Ammonia + NADH + H+ (R00243, EC 1.4.1.3). Catalysed by glutamate dehydrogenase (NAD(P)+): Hrr1229_000670, Hrr1229_001000, Hrr1229_010655.
- L-Glutamate <=> Ammonia + 2-Oxoglutarate. L-Glutamate + NADP+ + H2O <=> 2-Oxoglutarate + Ammonia + NADPH + H+ (R00248, EC 1.4.1.3). Catalysed by glutamate dehydrogenase (NAD(P)+): Hrr1229_000670, Hrr1229_001000, Hrr1229_010655.
- L-Glutamate => L-Glutamine. ATP + L-Glutamate + Ammonia <=> ADP + Orthophosphate + L-Glutamine (R00253, EC 6.3.1.2). Catalysed by glutamine synthetase: glnA (Hrr1229_008820).
- L-Glutamine => Ammonia + L-Glutamate. L-Glutamine + H2O <=> L-Glutamate + Ammonia (R00256, EC 3.5.1.2, 6.3.5.5). Catalysed by carbamoyl-phosphate synthase large subunit: carB (Hrr1229_013825); carbamoyl-phosphate synthase small subunit: carA (Hrr1229_009165); phosphoribosylformylglycinamidine synthase subunit PurQ / glutaminase: purQ (Hrr1229_015505).
- L-Glutamine => Carbamoyl phosphate. 2 ATP + L-Glutamine + HCO3- + H2O <=> 2 ADP + Orthophosphate + L-Glutamate + Carbamoyl phosphate (R00575, EC 6.3.5.5). Catalysed by carbamoyl-phosphate synthase large subunit: carB; carbamoyl-phosphate synthase small subunit: carA.
- L-Glutamine => D-Glucosamine 6-phosphate. L-Glutamine + D-Fructose 6-phosphate <=> L-Glutamate + D-Glucosamine 6-phosphate (R00768, EC 2.6.1.16). Catalysed by glutamine---fructose-6-phosphate transaminase (isomerizing): glmS (Hrr1229_001600).
- L-Glutamine => 5-Phosphoribosylamine. 5-Phosphoribosylamine + Diphosphate + L-Glutamate <=> L-Glutamine + 5-Phospho-alpha-D-ribose 1-diphosphate + H2O (R01072, EC 2.4.2.14). Catalysed by amidophosphoribosyltransferase: purF (Hrr1229_014355).
- Pyruvate => L-Alanine. L-Alanine + NAD+ + H2O <=> Pyruvate + Ammonia + NADH + H+ (R00396, EC 1.4.1.1). Catalysed by alanine dehydrogenase: Hrr1229_001055, Hrr1229_004435.
- L-Alanine => Pyruvate. L-Alanine + Glyoxylate <=> Pyruvate + Glycine (R00369, EC 2.6.1.44). Catalysed by alanine-glyoxylate transaminase / serine-glyoxylate transaminase / serine-pyruvate transaminase: Hrr1229_015775.
- L-Aspartate <=> Oxaloacetate. L-Aspartate + 2-Oxoglutarate <=> Oxaloacetate + L-Glutamate (R00355, EC 2.6.1.1). Catalysed by aspartate aminotransferase: Hrr1229_000525, Hrr1229_003790, Hrr1229_014605.
- L-Asparagine => L-Aspartate. L-Asparagine + H2O <=> L-Aspartate + Ammonia (R00485, EC 3.5.1.1). Catalysed by L-asparaginase: Hrr1229_009510; L-asparaginase / beta-aspartyl-peptidase: Hrr1229_009035.
- L-Aspartate <=> L-Asparagine. ATP + L-Aspartate + L-Glutamine + H2O <=> AMP + Diphosphate + L-Asparagine + L-Glutamate (R00578, EC 6.3.5.4). Catalysed by asparagine synthase (glutamine-hydrolysing): Hrr1229_003150.
- L-Aspartate => N6-(1,2-Dicarboxyethyl)-AMP. GTP + IMP + L-Aspartate <=> GDP + Orthophosphate + N6-(1,2-Dicarboxyethyl)-AMP (R01135, EC 6.3.4.4). Catalysed by adenylosuccinate synthase: Hrr1229_015225.
- N6-(1,2-Dicarboxyethyl)-AMP => Fumarate. N6-(1,2-Dicarboxyethyl)-AMP <=> Fumarate + AMP (R01083, EC 4.3.2.2). Catalysed by adenylosuccinate lyase: purB (Hrr1229_002440).
- L-Aspartate => N-Carbamoyl-L-aspartate. Carbamoyl phosphate + L-Aspartate <=> Orthophosphate + N-Carbamoyl-L-aspartate (R01397, EC 2.1.3.2). Catalysed by aspartate carbamoyltransferase catalytic subunit: pyrB (Hrr1229_014645); aspartate carbamoyltransferase regulatory subunit: Hrr1229_014640.
- L-Aspartate => N-(L-Arginino)succinate. ATP + L-Citrulline + L-Aspartate <=> AMP + Diphosphate + N-(L-Arginino)succinate (R01954, EC 6.3.4.5). Catalysed by argininosuccinate synthase: Hrr1229_007390.
- N-(L-Arginino)succinate => Fumarate. N-(L-Arginino)succinate <=> Fumarate + L-Arginine (R01086, EC 4.3.2.1). Catalysed by argininosuccinate lyase: argH (Hrr1229_007385).
